Model Exported from COBRA Toolbox (27410/group-assingment-team-10): Oxidative Phosphorylation
Organism: Yarrowia lipolytica CLIB122
17 reactions and 95 genes.

reaction | equation | compartment | EC | gene rule | PMID
ATPS3g: ATP synthase Golgi Apparatus | ADP [Golgi] + 3 H [cytoplasm] + Phosphate [Golgi] -> ATP [Golgi] + H2O [Golgi] + 2 H [Golgi] | several | 3.6.3.14 | YALI0A09900g and YALI0A11143g and YALI0B03982g and YALI0B06831g and YALI0B11913g and YALI0B21527g and YALI0D00583g and YALI0D11814g and YALI0D12584g and YALI0D17490g and YALI0D22022g and YALI0E08617g and YALI0E09933g and YALI0E11355g and YALI0E16192g and YALI0E27346g and YALI0E31471g and YALI0F02893g and YALI0F03179g and YALI0F04774g and YALI0F09405g and YALI0F15631g and YALI0F16181g and YALI0F20306g and YALI0F24475g and YALI0F31119g and atp8 [YalifMp12] and atp6 [YalifMp13] and atp9 [YalifMp17] | -
ATPS3m: ATP synthase mitochondrial | ADP [mitochondrion] + 3 H [cytoplasm] + Phosphate [mitochondrion] -> ATP [mitochondrion] + H2O [mitochondrion] + 2 H [mitochondrion] | several | 3.6.3.14 | YALI0A09900p and YALI0A11143p and YALI0B03982p and YALI0B06831p and YALI0B11913p and YALI0B21527p and YALI0D00583p and YALI0D11814p and YALI0D12584p and YALI0D17490p and YALI0D22022p and YALI0E08617p and YALI0E09933p and YALI0E11355p and YALI0E16192p and YALI0E27346p and YALI0E31471p and YALI0F02893p and YALI0F03179p and YALI0F04774p and YALI0F09405p and YALI0F15631p and YALI0F16181p and YALI0F20306p and YALI0F24475p and YALI0F31119p and atp8 [YalifMp12] and atp6 [YalifMp13] and atp9 [YalifMp17] | -
ATPS3v: ATP synthase vacuole | ADP [vacuole] + 3 H [cytoplasm] + Phosphate [vacuole] -> ATP [vacuole] + H2O [vacuole] + 2 H [vacuole] | several | 3.6.3.14 | YALI0A09900p and YALI0A11143p and YALI0B03982p and YALI0B06831p and YALI0B11913p and YALI0B21527p and YALI0D00583p and YALI0D11814p and YALI0D12584p and YALI0D17490p and YALI0D22022p and YALI0E08617p and YALI0E09933p and YALI0E11355p and YALI0E16192p and YALI0E27346p and YALI0E31471p and YALI0F02893p and YALI0F03179p and YALI0F04774p and YALI0F09405p and YALI0F15631p and YALI0F16181p and YALI0F20306p and YALI0F24475p and YALI0F31119p and atp8 [YalifMp12] and atp6 [YalifMp13] and atp9 [YalifMp17] | -
FDNG: formate dehydrogenase cytosolicmitochondrial | Formate [cytoplasm] + H [cytoplasm] + Ubiquinone_6 [mitochondrion] -> CO2 [cytoplasm] + Ubiquinol_6 [mitochondrion] | several | 1.2.2.1 | - | -
FUM: fumarase | Fumarate + H2O <-> L_Malate | cytoplasm | 4.2.1.2 | YALI0C06776g | -
MDH: malate dehydrogenase | L_Malate + Nicotinamide adenine dinucleotide <-> H + Nicotinamide adenine dinucleotide reduced + Oxaloacetate | cytoplasm | 1.1.1.299, 1.1.1.37 | YALI0D16753g and YALI0E14190g | -
MDHp: malate dehydrogenase peroxisomal | L_Malate + Nicotinamide adenine dinucleotide <-> H + Nicotinamide adenine dinucleotide reduced + Oxaloacetate | peroxisome | 1.1.1.299, 1.1.1.37 | YALI0E14190g | -
NADH2_u6cm: NADH dehydrogenase cytosolicmitochondrial | H [cytoplasm] + Nicotinamide adenine dinucleotide reduced [cytoplasm] + Ubiquinone_6 [mitochondrion] -> Nicotinamide adenine dinucleotide [cytoplasm] + Ubiquinol_6 [mitochondrion] | several | 1.6.99.3 | YALI0B00792g or YALI0B20372g or YALI0D00737g or YALI0D05467g or YALI0E05599g or YALI0F00924g or YALI0F02123g or YALI0F06050g or YALI0F17248g | -
NADH2_u6m: NADH dehydrogenase mitochondrial | H + Nicotinamide adenine dinucleotide reduced + Ubiquinone_6 -> Nicotinamide adenine dinucleotide + Ubiquinol_6 | mitochondrion | 1.6.99.3 | YALI0B00792g or YALI0B20372g or YALI0D00737g or YALI0D05467g or YALI0E05599g or YALI0F00924g or YALI0F02123g or YALI0F06050g or YALI0F17248g | -
PPA: inorganic diphosphatase | H2O + Diphosphate -> H + 2 Phosphate | cytoplasm | 3.6.1.1 | YALI0C11803g or YALI0F13541g | -
PPAm: inorganic diphosphatase | H2O + Diphosphate -> H + 2 Phosphate | mitochondrion | 3.6.1.1 | YALI0C11803g or YALI0F13541g | -
SUCD1m: succinate dehydrogenase | Flavin adenine dinucleotide oxidized + Succinate <-> Flavin adenine dinucleotide reduced + Fumarate | mitochondrion | 1.3.5.1 | (YALI0A14784g and YALI0E29667g and YALI0D11374g and YALI0D23397g) or (YALI0E29667g and YALI0D11374g and YALI0D23397g and YALI0A14784g) or (YALI0A14784g and YALI0D11374g and YALI0D23397g and YALI0E29667g) or (YALI0A14784g and YALI0D11374g and YALI0E29667g and YALI0D23397g) | -
FUMm: fumarase mitochondrial | Fumarate + H2O <-> L_Malate | mitochondrion | 4.2.1.2 | YALI0C06776g | -
MDHm: malate dehydrogenase mitochondrial | L_Malate + Nicotinamide adenine dinucleotide <-> H + Nicotinamide adenine dinucleotide reduced + Oxaloacetate | mitochondrion | 1.1.1.299, 1.1.1.37 | YALI0D16753g | -
SUCD3_u6m: succinate dehydrogenase ubiquinone 6 mitochondrial | Flavin adenine dinucleotide reduced + Ubiquinone_6 <-> Flavin adenine dinucleotide oxidized + Ubiquinol_6 | mitochondrion | 1.3.5.1 | (YALI0A14784g and YALI0E29667g and YALI0D11374g and YALI0D23397g) or (YALI0E29667g and YALI0D11374g and YALI0D23397g and YALI0A14784g) or (YALI0A14784g and YALI0D11374g and YALI0D23397g and YALI0E29667g) or (YALI0A14784g and YALI0D11374g and YALI0E29667g and YALI0D23397g) | -
CYOOm: cytochrome c oxidase mitochondrial | 4 Ferrocytochrome_c [mitochondrion] + 6 H [mitochondrion] + O2 [mitochondrion] -> 4 Ferricytochrome_c [mitochondrion] + 2 H2O [mitochondrion] + 6 H [cytoplasm] | several | - | YALI0E10144g and YALI0E12628g and YALI0E16709g and YALI0E19723g and YALI0F03201g and YALI0F03567g and YALI0F04103g and YALI0F04114g and cox1 [YalifMp03] and cox1-i7 [YalifMp05] and cox1-i5 [YalifMp06] and cox3 [YalifMp14] and cox2 [YalifMp18] | -
CYOR_u6m: ubiquinol 6 cytochrome c reductase | 2 Ferricytochrome_c [mitochondrion] + 1.5 H [mitochondrion] + Ubiquinol_6 [mitochondrion] -> 2 Ferrocytochrome_c [mitochondrion] + 1.5 H [cytoplasm] + Ubiquinone_6 [mitochondrion] | several | - | YALI0A02915g and YALI0A17468g and YALI0B01540g and YALI0C12210g and YALI0E34037g and YALI0F01771g and YALI0F08613g and YALI0F24673g and cob [YalifMp23] | -